De Novo Triacylglycerol Biosynthesis TG(a-21:0/a-17:0/i-17:0) (SMP0106837, PW107878)

Organism: Rattus norvegicus
Category: Metabolic

Summary
A triglyceride (TG, triacylglycerol, TAG, or triacylglyceride) is an ester derived from glycerol and three fatty acids. Triglycerides are the main constituents of body fat in humans and other animals, as well as vegetable fat. They are also present in the blood to enable the bidirectional transference of adipose fat and blood glucose from the liver, and are a major component of human skin oils (Wikipedia). De novo biosynthesis of triglycerides is also known as the phosphatidic acid pathway, and it is mainly associated with the liver and adipose tissue. All membrane-localized enzymes are coloured dark green in the image. First, dihydroxyacetone phosphate (or glycerone phosphate) from glycolysis is used by the cytosolic enzyme glycerol-3-phosphate dehydrogenase [NAD(+)] to synthesize sn-glycerol 3-phosphate. Second, the mitochondrial outer membrane enzyme glycerol-3-phosphate acyltransferase esterifies an acyl-group to the sn-1 position of sn-glycerol 3-phosphate to form 1-acyl-sn-glycerol 3-phosphate (lysophosphatidic acid or LPA). The next three steps are localized to the endoplasmic reticulum membrane. The enzyme 1-acyl-sn-glycerol-3-phosphate acyltransferase converts LPA into phosphatidic acid (1,2-diacyl-sn-glycerol 3-phosphate) by esterifying an acyl-group to the sn-2 position of the glycerol backbone. Next, magnesium-dependent phosphatidate phosphatase catalyzes the conversion of phosphatidic acid into diacylglycerol. Last, the enzyme diacylglycerol O-acyltransferase synthesizes triacylglycerol from diacylglycerol and a fatty acyl-CoA.

Proteins
Glycerol-3-phosphate dehydrogenase [NAD(+)] (Gpd1l, D3ZAP9); Glycerol-3-phosphate acyltransferase 2, mitochondrial (Gpat2, D3ZI76); 1-acylglycerol-3-phosphate O-acyltransferase 1; Lipin 2; Diacylglycerol O-acyltransferase 1 (Dgat1, Q9ERM3)

Metabolites
Anteisoheneicosanoyl-CoA; Anteisoheptadecanoyl-CoA; Coenzyme A; DG(a-21:0/a-17:0/0:0); Dihydroxyacetone phosphate; Glycerol 3-phosphate; Hydrogen Ion; Isoheptadecanoyl-CoA; LPA(a-21:0/0:0); NAD; NADH; PA(a-21:0/a-17:0); Phosphate; TG(a-21:0/a-17:0/i-17:0); Water

Reactions and transport
1. NADH + Dihydroxyacetone phosphate + Hydrogen Ion => NAD + Glycerol 3-phosphate; catalyst: Glycerol-3-phosphate dehydrogenase [NAD(+)], cytoplasmic (Gpd1l)
2. Anteisoheneicosanoyl-CoA + Glycerol 3-phosphate => Coenzyme A + LPA(a-21:0/0:0); catalyst: Glycerol-3-phosphate acyltransferase 2, mitochondrial (Gpat2)
3. Transport: LPA(a-21:0/0:0) [Mitochondrial Outer Membrane] => LPA(a-21:0/0:0) [Endoplasmic Reticulum Membrane]
4. Anteisoheptadecanoyl-CoA + LPA(a-21:0/0:0) => Coenzyme A + PA(a-21:0/a-17:0); catalyst: 1-acylglycerol-3-phosphate O-acyltransferase 1
5. Water + PA(a-21:0/a-17:0) => DG(a-21:0/a-17:0/0:0) + Phosphate; catalyst: Lipin 2
6. DG(a-21:0/a-17:0/0:0) + Isoheptadecanoyl-CoA => Coenzyme A + TG(a-21:0/a-17:0/i-17:0); catalyst: Diacylglycerol O-acyltransferase (Dgat1)

Linked pathways
Glycolysis via Dihydroxyacetone phosphate